One subsystem of Vibrio cholerae O395 (ModelSEED/ProjectNotebooks), a genome-scale metabolic model of Vibrio cholerae O395: 17 reactions and 17 genes.
The model file names no subsystems; reactions are grouped by the subsystem or pathway that their identifiers have in BiGG, VMH, KEGG or MetaCyc, so a group may be only a fragment of its pathway.

- Chorismate → 4-Hydroxybenzoate + Pyruvate in the cytosol. chorismate pyruvate-lyase (4-hydroxybenzoate-forming) (EC 4.1.3.40), encoded by peg_3347.
- 4-Hydroxybenzoate + Farnesylfarnesylgeraniol → 3-Octaprenyl-4-hydroxybenzoate + PPi in the cytosol. Hydroxybenzoate octaprenyltransferase (EC 2.5.1.-, 2.5.1.39), encoded by peg_2963.
- H+ + 3-Octaprenyl-4-hydroxybenzoate → 2-Octaprenylphenol + CO2 in the cytosol. Octaprenyl-hydroxybenzoate decarboxylase (EC 4.1.1.-), encoded by peg_3193 or peg_2705.
- H+ + 2-Octaprenylphenol + NADPH + O2 → 2-Octaprenyl-6-hydroxyphenol + NADP + H2O in the cytosol. rxn03394 (EC 1.14.13.-), encoded by peg_2972.
- S-Adenosyl-L-methionine + 2-Octaprenyl-6-hydroxyphenol ⇌ 2-Octaprenyl-6-methoxyphenol + H+ + S-Adenosyl-homocysteine in the cytosol. 2-octaprenyl-6-hydroxyphenol methylase (EC 2.1.1.222), encoded by peg_1615.
- 2-Octaprenyl-3-methyl-5-hydroxy-6-methoxy-1,4-benzoquinone + S-Adenosyl-L-methionine ⇌ Ubiquinone-8 + S-Adenosyl-homocysteine in the cytosol. 3-demethylubiquinone-9 3-o-methyltransferase (EC 2.1.1.64), encoded by peg_1615.
- 2-Oxoglutarate + L-Tyrosine ⇌ L-Glutamate + p-hydroxyphenylpyruvate in the cytosol. L-Tyrosine:2-oxoglutarate aminotransferase (EC 2.6.1.1, 2.6.1.5, 2.6.1.57), encoded by peg_1466.
- Chorismate ⇌ Isochorismate in the cytosol. Chorismate hydroxymutase (EC 5.4.4.2, 5.4.99.6), encoded by peg_2217 or peg_1126.
- 2-Oxoglutarate + H+ + Isochorismate → CO2 + 2-Succinyl-5-enolpyruvyl-6-hydroxy-3-cyclohexene-1-carboxylate in the cytosol. 2-succinyl-5-enolpyruvyl-6-hydroxy-3-cyclohexene-1-carboxylate (EC 2.2.1.9), encoded by peg_2216.
- 2-Succinyl-5-enolpyruvyl-6-hydroxy-3-cyclohexene-1-carboxylate → SHCHC + Pyruvate in the cytosol. 2-succinyl-6-hydroxy-2,4-cyclohexadiene-1-carboxylate synthase (EC 4.2.99.20), encoded by peg_2215.
- SHCHC → Succinylbenzoate + H2O in the cytosol. O-succinylbenzoate-CoA synthase (EC 4.2.1.113), encoded by peg_2213.
- Succinylbenzoate + H+ + CoA + ATP → Succinylbenzoyl-CoA + AMP + PPi in the cytosol. O-Succinylbenzoate:CoA ligase (AMP-forming) (EC 6.2.1.26), encoded by peg_2212.
- H+ + Succinylbenzoyl-CoA → 1,4-Dihydroxy-2-naphthoyl-CoA + H2O in the cytosol. rxn05024 (EC 4.1.3.36), encoded by peg_2214.
- S-Adenosyl-L-methionine + 2-Octaprenyl-6-methoxy-1,4-benzoquinone → H+ + S-Adenosyl-homocysteine + 2-Octaprenyl-3-methyl-6-methoxy-1,4-benzoquinone in the cytosol. rxn03397 (EC 2.1.1.201), encoded by peg_2974.
- NADPH + O2 + 2-Octaprenyl-3-methyl-6-methoxy-1,4-benzoquinone → 2-Octaprenyl-3-methyl-5-hydroxy-6-methoxy-1,4-benzoquinone + NADP + H2O in the cytosol. 2-Octaprenyl-3-methyl-6-methoxy-1,4-benzoquinone ,NADPH2:oxygen (EC 1.14.13.-), encoded by peg_2650.
- 1-4-Dihydroxy-2-naphthoate + Phytyl diphosphate → H+ + CO2 + Demethylphylloquinone + PPi in the cytosol. rxn04673 (EC 2.5.1.-), encoded by peg_2824.
- S-Adenosyl-L-methionine + Demethylphylloquinone → H+ + Vitamin K1 + S-Adenosyl-homocysteine in the cytosol. rxn04674 (EC 2.1.1.163), encoded by peg_2974.

Genes: peg_3347, peg_1466, peg_2963, peg_2217, peg_1126, peg_2650, peg_2216, peg_2214, peg_2215, peg_1615, peg_2212, peg_2213, peg_2972, peg_3193, peg_2705, peg_2974, peg_2824

Subsystem: Ubiquinone and other terpenoid-quinone biosynthesis